One subsystem of AGORA2 Pseudomonas aeruginosa LCT PA102, a genome-scale metabolic model of Pseudomonas aeruginosa LCT PA102, version 2.01: 6 reactions and 18 genes.
Reactions are grouped by the subsystem they have in other AGORA2 strains.

1. 5alpha-cholestan-3-one:NADP+ delta7-oxidoreductase
   5alpha-Cholestan-3-one + NADP+ <-> 4-Cholesten-3-one + H+ + NADPH  (cytoplasm)
   Genes: WP_003113313.1

2. 3alpha,7alpha,24-trihydroxy-5beta-cholestanoyl-CoA oxidoreductase (NAD)
   25(S)-trihydroxycoprostanoyl-CoA + NAD+ <-> 3a,7a-Dihydroxy-5b-24-oxocholestanoyl-CoA + H+ + NADH  (cytoplasm)
   Genes: W7O_RS0114650 or WP_016852575.1 or WP_003123194.1 or W7O_RS0115645 or W7O_RS0129980 or WP_003140029.1 or W7O_RS0126550 or W7O_RS0103225 or WP_003100061.1 or W7O_RS0103785 or WP_016851769.1

3. cholesterol ester acylhydrolase
   H2O + cholesterol ester <-> R total 2 position + cholesterol + H+  (cytoplasm)
   Genes: WP_003082649.1

4. ergosterol:NADP+ D24(241)-oxidoreductase
   Ergosterol + NADP+ <-> Ergosta-5,7,22,24,(28)-tetraen-3beta-ol + H+ + NADPH  (cytoplasm)
   Genes: WP_012761372.1 or WP_003134756.1

5. 20Alpha-Hydroxycholesterol, Hydrogen-Donor:Oxygen Oxidoreductase (17-Alpha-Hydroxylating), EC 1.14.99.9
   20-hydroxycholesterol + H+ + NADPH + O2 -> 17Alpha,20Alpha-Dihydroxycholesterol + H2O + NADP+  (cytoplasm)
   Genes: WP_000136268.1

6. Steryl-Sulfatase, EC 3.1.6.2
   3beta-hydroxyandrost-5-en-17-one 3-sulfate(1-) + H2O -> 3beta-hydroxyandrost-5-en-17-one + H+ + sulfate  (cytoplasm)
   Genes: W7O_RS0116770 or WP_016852307.1

Genes: WP_003113313.1, W7O_RS0114650, WP_016852575.1, WP_003123194.1, W7O_RS0115645, W7O_RS0129980, WP_003140029.1, W7O_RS0126550, W7O_RS0103225, WP_003100061.1, W7O_RS0103785, WP_016851769.1, WP_003082649.1, WP_012761372.1, WP_003134756.1, WP_000136268.1, W7O_RS0116770, WP_016852307.1

Subsystem: Steroid metabolism